One subsystem of AGORA2 Campylobacter jejuni subsp jejuni IA3902, a genome-scale metabolic model of Campylobacter jejuni subsp jejuni IA3902, version 2.01: 7 reactions and 10 genes.

reaction | equation | compartment | EC | gene rule | PMID
Formate Dehydrogenase | Formate + NAD+ => CO2 + NADH | cytosol | 1.2.1.2 | CJSA_RS07450 | -
Formamide hydro-lyase | Formamide <=> hydrogen cyanide + H2O | cytosol | - | CJSA_RS02415 or CJSA_RS02420 | -
Glycolaldehyde dehydrogenase | glycolaldehyde + H2O + NAD+ <=> glycolate + 2 H+ + NADH | cytosol | 1.2.1.21 | CJSA_RS08820 or CJSA_RS02455 | -
Glycolate oxidase | glycolate + O2 => glyoxylate + Hydrogen peroxide | cytosol | 1.1.3.15 | CJSA_RS06025 | -
Glyoxylate Oxidase | glyoxylate + H2O + NAD+ => 2 H+ + NADH + oxalate(2-) | cytosol | - | WP_002864165.1 or WP_002864164.1 | -
Glyoxylate:NADP+ oxidoreductase (CoA-oxalylating) | CoA + glyoxylate + NADP+ <=> NADPH + oxalyl-CoA | cytosol | - | WP_002851535.1 or WP_002803271.1 | -
(S)-2-Hydroxy-acid:oxygen 2-oxidoreductase | O2 + (S)-2-Hydroxy acid <=> 2-Oxocarboxylate + Hydrogen peroxide | cytosol | - | CJSA_RS06025 | -

Genes: CJSA_RS07450, CJSA_RS02415, CJSA_RS02420, CJSA_RS08820, CJSA_RS02455, WP_002864165.1, WP_002864164.1, WP_002851535.1, WP_002803271.1, CJSA_RS06025

Subsystem: Glyoxylate and dicarboxylate metabolism